One subsystem of AGORA 1.03 Listeria monocytogenes SLCC 7179, a genome-scale metabolic model of Listeria monocytogenes SLCC 7179: 4 reactions and 5 genes.

reaction | equation | compartment | EC | gene rule | PMID
Alanyl Aminopeptidase (Cys-Gly) | L-cysteinylglycine + H2O -> L-cysteine + Glycine | cytosol | 3.4.11.1, 3.4.11.2, 3.4.11.23 | 879090.7.peg.1328 or 879090.7.peg.1686 | -
Gamma-Glutamylcysteine Synthetase | ATP + L-cysteine + L-glutamate(1-) -> ADP + gamma-L-Glutamyl-L-cysteine + H+ + phosphate | cytosol | 6.3.2.2 | 879090.7.peg.2758 | -
Glutathione Synthetase | ATP + gamma-L-Glutamyl-L-cysteine + Glycine -> ADP + Reduced glutathione + H+ + phosphate | cytosol | 6.3.2.3 | 879090.7.peg.2758 | -
glutathione disulfide reductase | 2 Reduced glutathione + NADP+ <-> Oxidized glutathione + H+ + NADPH | cytosol | - | 879090.7.peg.1407 or 879090.7.peg.890 | -

Genes: 879090.7.peg.1328, 879090.7.peg.1686, 879090.7.peg.2758, 879090.7.peg.1407, 879090.7.peg.890

Subsystem: Glutathione metabolism